modelKMX_PHO (edkerk/pcSecYeastSpecies): Reactions with no subsystem (part 41 of 106)
Organism: an organism or community that the file does not name
17128 reactions and 738 genes.

8637. r_KLMA_70295_SP_degradation
   27 ATP + 27 H2O + KLMA 70295 sp → 27 H+ + 27 ADP + 27 phosphate + L-glycine + 2 L-serine + 3 L-glutamate + 6 L-glutamine + L-asparagine + L-methionine + 2 L-leucine + 2 L-lysine + L-proline + L-histidine + L-phenylalanine  (cytoplasm)

8638. r_KLMA_70307_subunit_degradation
   478 ATP + 478 H2O + KLMA 70307 subunit → 478 H+ + 478 ADP + 478 phosphate + 15 L-glycine + 22 L-serine + 24 L-glutamate + 10 L-glutamine + 24 L-aspartate + 16 L-alanine + 10 L-asparagine + 24 L-arginine + 34 L-threonine + 3 L-cysteine + 11 L-tryptophan + 8 L-methionine + 36 L-leucine + 17 L-valine + 22 L-isoleucine + 38 L-lysine + 17 L-proline + 11 L-histidine + 16 L-phenylalanine + 11 L-tyrosine  (cytoplasm)

8639. r_KLMA_70313_SP_degradation
   27 ATP + 27 H2O + KLMA 70313 sp → 27 H+ + 27 ADP + 27 phosphate + 3 L-glycine + L-serine + 3 L-alanine + 2 L-asparagine + L-threonine + L-methionine + L-leucine + 5 L-valine + 2 L-lysine + 2 L-proline  (cytoplasm)

8640. r_KLMA_70339_subunit_degradation
   612 ATP + 612 H2O + KLMA 70339 subunit → 612 H+ + 612 ADP + 612 phosphate + 28 L-glycine + 34 L-serine + 37 L-glutamate + 14 L-glutamine + 32 L-aspartate + 17 L-alanine + 21 L-asparagine + 25 L-arginine + 23 L-threonine + 7 L-cysteine + 9 L-tryptophan + 9 L-methionine + 44 L-leucine + 37 L-valine + 28 L-isoleucine + 38 L-lysine + 18 L-proline + 14 L-histidine + 22 L-phenylalanine + 15 L-tyrosine  (cytoplasm)

8641. r_KLMA_70359_subunit_degradation
   1264 ATP + 1264 H2O + KLMA 70359 subunit → 1264 H+ + 1264 ADP + 1264 phosphate + 77 L-glycine + 49 L-serine + 64 L-glutamate + 33 L-glutamine + 51 L-aspartate + 84 L-alanine + 40 L-asparagine + 40 L-arginine + 57 L-threonine + 12 L-cysteine + 2 L-tryptophan + 19 L-methionine + 82 L-leucine + 78 L-valine + 78 L-isoleucine + 84 L-lysine + 50 L-proline + 21 L-histidine + 27 L-phenylalanine + 26 L-tyrosine  (cytoplasm)

8642. r_KLMA_70377_SP_degradation
   27 ATP + 27 H2O + KLMA 70377 sp → 27 H+ + 27 ADP + 27 phosphate + 4 L-glycine + L-serine + L-glutamate + L-alanine + 2 L-asparagine + 3 L-arginine + 2 L-threonine + L-methionine + 2 L-leucine + 2 L-lysine + L-proline + L-phenylalanine  (cytoplasm)

8643. r_KLMA_70424_subunit_degradation
   733 ATP + 733 H2O + KLMA 70424 subunit → 733 H+ + 733 ADP + 733 phosphate + 36 L-glycine + 47 L-serine + 24 L-glutamate + 20 L-glutamine + 24 L-aspartate + 42 L-alanine + 20 L-asparagine + 23 L-arginine + 32 L-threonine + 6 L-cysteine + 7 L-tryptophan + 12 L-methionine + 70 L-leucine + 42 L-valine + 32 L-isoleucine + 24 L-lysine + 18 L-proline + 20 L-histidine + 43 L-phenylalanine + 23 L-tyrosine  (cytoplasm)

8644. r_KLMA_70426_subunit_degradation
   1212 ATP + 1212 H2O + KLMA 70426 subunit → 1212 H+ + 1212 ADP + 1212 phosphate + 79 L-glycine + 68 L-serine + 46 L-glutamate + 38 L-glutamine + 42 L-aspartate + 97 L-alanine + 42 L-asparagine + 48 L-arginine + 53 L-threonine + 7 L-cysteine + 10 L-tryptophan + 13 L-methionine + 79 L-leucine + 76 L-valine + 47 L-isoleucine + 56 L-lysine + 40 L-proline + 21 L-histidine + 45 L-phenylalanine + 27 L-tyrosine  (cytoplasm)

8645. r_KLMA_70427_SP_degradation
   27 ATP + 27 H2O + KLMA 70427 sp → 27 H+ + 27 ADP + 27 phosphate + 2 L-asparagine + 5 L-arginine + 2 L-threonine + L-methionine + 3 L-leucine + 3 L-valine + L-isoleucine + L-proline + 2 L-phenylalanine + L-tyrosine  (cytoplasm)

8646. r_KLMA_70429_subunit_degradation
   743 ATP + 743 H2O + KLMA 70429 subunit → 743 H+ + 743 ADP + 743 phosphate + 37 L-glycine + 56 L-serine + 37 L-glutamate + 31 L-glutamine + 34 L-aspartate + 43 L-alanine + 21 L-asparagine + 22 L-arginine + 31 L-threonine + 8 L-cysteine + 12 L-tryptophan + 14 L-methionine + 45 L-leucine + 35 L-valine + 27 L-isoleucine + 42 L-lysine + 19 L-proline + 15 L-histidine + 26 L-phenylalanine + 18 L-tyrosine  (cytoplasm)

8647. r_KLMA_70443_subunit_degradation
   686 ATP + 686 H2O + KLMA 70443 subunit → 686 H+ + 686 ADP + 686 phosphate + 35 L-glycine + 26 L-serine + 29 L-glutamate + 14 L-glutamine + 36 L-aspartate + 44 L-alanine + 26 L-asparagine + 26 L-arginine + 35 L-threonine + 6 L-cysteine + 5 L-tryptophan + 14 L-methionine + 49 L-leucine + 41 L-valine + 30 L-isoleucine + 38 L-lysine + 22 L-proline + 13 L-histidine + 19 L-phenylalanine + 21 L-tyrosine  (cytoplasm)

8648. r_KLMA_70444_subunit_degradation
   616 ATP + 616 H2O + KLMA 70444 subunit → 616 H+ + 616 ADP + 616 phosphate + 37 L-glycine + 43 L-serine + 29 L-glutamate + 16 L-glutamine + 21 L-aspartate + 25 L-alanine + 25 L-asparagine + 20 L-arginine + 23 L-threonine + 6 L-cysteine + 6 L-tryptophan + 16 L-methionine + 53 L-leucine + 29 L-valine + 26 L-isoleucine + 27 L-lysine + 26 L-proline + 16 L-histidine + 14 L-phenylalanine + 17 L-tyrosine  (cytoplasm)

8649. r_KLMA_70448_subunit_degradation
   585 ATP + 585 H2O + KLMA 70448 subunit → 585 H+ + 585 ADP + 585 phosphate + 17 L-glycine + 35 L-serine + 30 L-glutamate + 16 L-glutamine + 27 L-aspartate + 22 L-alanine + 27 L-asparagine + 27 L-arginine + 21 L-threonine + 8 L-cysteine + 4 L-tryptophan + 17 L-methionine + 38 L-leucine + 30 L-valine + 28 L-isoleucine + 45 L-lysine + 19 L-proline + 4 L-histidine + 19 L-phenylalanine + 17 L-tyrosine  (cytoplasm)

8650. r_KLMA_70456_SP_degradation
   26 ATP + 26 H2O + KLMA 70456 sp → 26 H+ + 26 ADP + 26 phosphate + L-serine + 3 L-alanine + L-asparagine + L-threonine + L-cysteine + L-tryptophan + L-methionine + 3 L-leucine + 2 L-valine + 2 L-lysine + 4 L-phenylalanine  (cytoplasm)

8651. r_KLMA_70459_SP_degradation
   27 ATP + 27 H2O + KLMA 70459 sp → 27 H+ + 27 ADP + 27 phosphate + 2 L-serine + 3 L-glutamate + 2 L-aspartate + L-arginine + 2 L-threonine + 2 L-methionine + L-leucine + L-valine + 2 L-isoleucine + 4 L-lysine + L-proline  (cytoplasm)

8652. r_KLMA_80005_SP_degradation
   27 ATP + 27 H2O + KLMA 80005 sp → 27 H+ + 27 ADP + 27 phosphate + 3 L-glycine + L-serine + L-aspartate + 3 L-alanine + L-arginine + L-cysteine + L-tryptophan + L-methionine + 2 L-leucine + 2 L-valine + L-isoleucine + 2 L-lysine + L-proline + L-phenylalanine  (cytoplasm)

8653. r_KLMA_80015_SP_degradation
   27 ATP + 27 H2O + KLMA 80015 sp → 27 H+ + 27 ADP + 27 phosphate + L-glycine + L-serine + L-glutamate + 2 L-aspartate + L-asparagine + 2 L-arginine + 2 L-threonine + L-methionine + 4 L-leucine + 2 L-valine + 2 L-lysine + L-histidine + L-phenylalanine  (cytoplasm)

8654. r_KLMA_80028_subunit_degradation
   627 ATP + 627 H2O + KLMA 80028 subunit → 627 H+ + 627 ADP + 627 phosphate + 39 L-glycine + 35 L-serine + 36 L-glutamate + 23 L-glutamine + 16 L-aspartate + 46 L-alanine + 27 L-asparagine + 16 L-arginine + 23 L-threonine + 4 L-cysteine + 2 L-tryptophan + 12 L-methionine + 45 L-leucine + 36 L-valine + 31 L-isoleucine + 34 L-lysine + 20 L-proline + 14 L-histidine + 19 L-phenylalanine + 6 L-tyrosine  (cytoplasm)

8655. r_KLMA_80037_SP_degradation
   27 ATP + 27 H2O + KLMA 80037 sp → 27 H+ + 27 ADP + 27 phosphate + L-glycine + 4 L-serine + 3 L-alanine + 2 L-asparagine + L-arginine + 2 L-threonine + L-methionine + L-valine + 5 L-lysine + L-proline  (cytoplasm)

8656. r_KLMA_80045_SP_degradation
   27 ATP + 27 H2O + KLMA 80045 sp → 27 H+ + 27 ADP + 27 phosphate + 2 L-glycine + L-asparagine + L-arginine + 2 L-tryptophan + L-methionine + 7 L-leucine + 2 L-valine + L-isoleucine + L-lysine + 2 L-phenylalanine + L-tyrosine  (cytoplasm)

8657. r_KLMA_80049_SP_degradation
   27 ATP + 27 H2O + KLMA 80049 sp → 27 H+ + 27 ADP + 27 phosphate + L-serine + 2 L-glutamate + 2 L-aspartate + L-alanine + 2 L-arginine + L-methionine + 2 L-leucine + 2 L-valine + L-isoleucine + 3 L-lysine + 2 L-proline + L-histidine + L-phenylalanine  (cytoplasm)

8658. r_KLMA_80062_SP_degradation
   27 ATP + 27 H2O + KLMA 80062 sp → 27 H+ + 27 ADP + 27 phosphate + L-glycine + 3 L-serine + 7 L-arginine + 6 L-threonine + L-methionine + L-leucine + 2 L-isoleucine  (cytoplasm)

8659. r_KLMA_80063_SP_degradation
   27 ATP + 27 H2O + KLMA 80063 sp → 27 H+ + 27 ADP + 27 phosphate + 2 L-glycine + 2 L-aspartate + L-alanine + 2 L-asparagine + L-threonine + L-methionine + 2 L-leucine + 2 L-valine + L-isoleucine + 4 L-lysine + 2 L-proline + L-phenylalanine  (cytoplasm)

8660. r_KLMA_80064_SP_degradation
   27 ATP + 27 H2O + KLMA 80064 sp → 27 H+ + 27 ADP + 27 phosphate + L-glycine + 2 L-serine + L-alanine + 4 L-arginine + L-threonine + 2 L-methionine + 2 L-leucine + 3 L-valine + 2 L-isoleucine + L-phenylalanine + 2 L-tyrosine  (cytoplasm)

8661. r_KLMA_80071_SP_degradation
   27 ATP + 27 H2O + KLMA 80071 sp → 27 H+ + 27 ADP + 27 phosphate + L-glycine + L-glutamine + 2 L-aspartate + 2 L-asparagine + L-arginine + 2 L-threonine + L-methionine + L-valine + L-isoleucine + 2 L-proline + 3 L-histidine + 2 L-phenylalanine + 2 L-tyrosine  (cytoplasm)

8662. r_KLMA_80074_SP_degradation
   27 ATP + 27 H2O + KLMA 80074 sp → 27 H+ + 27 ADP + 27 phosphate + 8 L-serine + 4 L-glutamate + L-aspartate + L-alanine + L-arginine + L-methionine + L-leucine + 2 L-valine + L-lysine + L-phenylalanine  (cytoplasm)

8663. r_KLMA_80106_SP_degradation
   27 ATP + 27 H2O + KLMA 80106 sp → 27 H+ + 27 ADP + 27 phosphate + 4 L-glycine + 2 L-glutamine + L-aspartate + L-arginine + 3 L-threonine + L-cysteine + L-methionine + 2 L-leucine + L-valine + L-isoleucine + L-lysine + L-proline + L-histidine + L-phenylalanine  (cytoplasm)

8664. r_KLMA_80122_SP_degradation
   27 ATP + 27 H2O + KLMA 80122 sp → 27 H+ + 27 ADP + 27 phosphate + 3 L-glycine + L-serine + L-glutamine + L-aspartate + L-cysteine + L-methionine + 4 L-leucine + 2 L-valine + 2 L-isoleucine + L-proline + 3 L-phenylalanine + L-tyrosine  (cytoplasm)

8665. r_KLMA_80123_SP_degradation
   27 ATP + 27 H2O + KLMA 80123 sp → 27 H+ + 27 ADP + 27 phosphate + L-glycine + 2 L-serine + 2 L-glutamate + 4 L-alanine + 2 L-asparagine + 3 L-arginine + L-threonine + 2 L-methionine + L-leucine + 2 L-valine + L-tyrosine  (cytoplasm)

8666. r_KLMA_80130_subunit_degradation
   479 ATP + 479 H2O + KLMA 80130 subunit → 479 H+ + 479 ADP + 479 phosphate + 31 L-glycine + 21 L-serine + 25 L-glutamate + 14 L-glutamine + 21 L-aspartate + 34 L-alanine + 14 L-asparagine + 19 L-arginine + 24 L-threonine + 4 L-cysteine + L-tryptophan + 5 L-methionine + 34 L-leucine + 33 L-valine + 24 L-isoleucine + 25 L-lysine + 16 L-proline + 5 L-histidine + 9 L-phenylalanine + 11 L-tyrosine  (cytoplasm)

8667. r_KLMA_80139_subunit_degradation
   469 ATP + 469 H2O + KLMA 80139 subunit → 469 H+ + 469 ADP + 469 phosphate + 32 L-glycine + 26 L-serine + 22 L-glutamate + 9 L-glutamine + 18 L-aspartate + 31 L-alanine + 22 L-asparagine + 13 L-arginine + 20 L-threonine + L-cysteine + 2 L-tryptophan + 9 L-methionine + 29 L-leucine + 31 L-valine + 27 L-isoleucine + 29 L-lysine + 13 L-proline + 7 L-histidine + 13 L-phenylalanine + 8 L-tyrosine  (cytoplasm)

8668. r_KLMA_80151_SP_degradation
   35 ATP + 35 H2O + KLMA 80151 sp → 35 H+ + 35 ADP + 35 phosphate + L-glycine + 3 L-serine + L-glutamate + L-alanine + L-arginine + L-threonine + 2 L-methionine + 9 L-leucine + 2 L-valine + L-isoleucine + L-lysine + 4 L-phenylalanine  (cytoplasm)

8669. r_KLMA_80159_subunit_degradation
   195 ATP + 195 H2O + KLMA 80159 subunit → 195 H+ + 195 ADP + 195 phosphate + 10 L-glycine + 14 L-serine + 8 L-glutamate + 10 L-glutamine + 6 L-aspartate + 18 L-alanine + 3 L-asparagine + 9 L-arginine + 5 L-threonine + 6 L-tryptophan + 3 L-methionine + 12 L-leucine + 10 L-valine + 8 L-isoleucine + 12 L-lysine + 9 L-proline + L-histidine + 2 L-phenylalanine + 5 L-tyrosine  (cytoplasm)

8670. r_KLMA_80185_SP_degradation
   27 ATP + 27 H2O + KLMA 80185 sp → 27 H+ + 27 ADP + 27 phosphate + 4 L-serine + 6 L-alanine + L-arginine + 2 L-threonine + L-methionine + 3 L-leucine + 2 L-valine + L-isoleucine + L-tyrosine  (cytoplasm)

8671. r_KLMA_80197_SP_degradation
   27 ATP + 27 H2O + KLMA 80197 sp → 27 H+ + 27 ADP + 27 phosphate + 3 L-serine + 4 L-glutamate + 2 L-glutamine + L-aspartate + L-alanine + L-asparagine + L-tryptophan + 2 L-methionine + 2 L-isoleucine + 2 L-proline + L-phenylalanine + L-tyrosine  (cytoplasm)

8672. r_KLMA_80204_SP_degradation
   27 ATP + 27 H2O + KLMA 80204 sp → 27 H+ + 27 ADP + 27 phosphate + L-glycine + 2 L-serine + L-glutamate + 2 L-alanine + L-cysteine + L-tryptophan + L-methionine + 3 L-leucine + 2 L-valine + 3 L-isoleucine + L-lysine + 3 L-phenylalanine  (cytoplasm)

8673. r_KLMA_80221_subunit_degradation
   353 ATP + 353 H2O + KLMA 80221 subunit → 353 H+ + 353 ADP + 353 phosphate + 20 L-glycine + 21 L-serine + 14 L-glutamate + 11 L-glutamine + 18 L-aspartate + 20 L-alanine + 9 L-asparagine + 13 L-arginine + 9 L-threonine + 5 L-cysteine + L-tryptophan + 4 L-methionine + 25 L-leucine + 29 L-valine + 16 L-isoleucine + 19 L-lysine + 13 L-proline + 7 L-histidine + 12 L-phenylalanine + 7 L-tyrosine  (cytoplasm)

8674. r_KLMA_80225_SP_degradation
   27 ATP + 27 H2O + KLMA 80225 sp → 27 H+ + 27 ADP + 27 phosphate + 2 L-glycine + 2 L-aspartate + L-alanine + 2 L-asparagine + L-threonine + L-methionine + 2 L-leucine + 2 L-valine + L-isoleucine + 4 L-lysine + 2 L-proline + L-phenylalanine  (cytoplasm)

8675. r_KLMA_80229_SP_degradation
   27 ATP + 27 H2O + KLMA 80229 sp → 27 H+ + 27 ADP + 27 phosphate + L-glycine + 4 L-serine + L-glutamate + 2 L-glutamine + 2 L-alanine + L-asparagine + 2 L-threonine + L-methionine + 2 L-leucine + 2 L-valine + 2 L-lysine + L-phenylalanine  (cytoplasm)

8676. r_KLMA_80233_subunit_degradation
   941 ATP + 941 H2O + KLMA 80233 subunit → 941 H+ + 941 ADP + 941 phosphate + 48 L-glycine + 75 L-serine + 26 L-glutamate + 17 L-glutamine + 31 L-aspartate + 40 L-alanine + 41 L-asparagine + 25 L-arginine + 37 L-threonine + 5 L-cysteine + 5 L-tryptophan + 21 L-methionine + 77 L-leucine + 45 L-valine + 57 L-isoleucine + 45 L-lysine + 36 L-proline + 10 L-histidine + 57 L-phenylalanine + 27 L-tyrosine  (cytoplasm)

8677. r_KLMA_80276_SP_degradation
   27 ATP + 27 H2O + KLMA 80276 sp → 27 H+ + 27 ADP + 27 phosphate + 2 L-glycine + 2 L-serine + L-glutamate + 2 L-alanine + L-asparagine + L-arginine + 3 L-threonine + L-methionine + 2 L-leucine + L-isoleucine + 2 L-proline + L-histidine + L-phenylalanine + L-tyrosine  (cytoplasm)

8678. r_KLMA_80292_SP_degradation
   27 ATP + 27 H2O + KLMA 80292 sp → 27 H+ + 27 ADP + 27 phosphate + L-serine + L-glutamate + L-glutamine + L-alanine + L-arginine + L-threonine + L-methionine + L-leucine + L-valine + L-isoleucine + 10 L-lysine + L-phenylalanine  (cytoplasm)

8679. r_KLMA_80296_subunit_degradation
   291 ATP + 291 H2O + KLMA 80296 subunit → 291 H+ + 291 ADP + 291 phosphate + 15 L-glycine + 12 L-serine + 21 L-glutamate + 7 L-glutamine + 13 L-aspartate + 12 L-alanine + 11 L-asparagine + 13 L-arginine + 14 L-threonine + 3 L-cysteine + 2 L-tryptophan + 8 L-methionine + 25 L-leucine + 15 L-valine + 14 L-isoleucine + 15 L-lysine + 12 L-proline + L-histidine + 8 L-phenylalanine + 4 L-tyrosine  (cytoplasm)

8680. r_KLMA_80322_SP_degradation
   27 ATP + 27 H2O + KLMA 80322 sp → 27 H+ + 27 ADP + 27 phosphate + 2 L-serine + L-glutamate + 3 L-glutamine + L-arginine + L-methionine + 2 L-leucine + 3 L-isoleucine + 3 L-lysine + 3 L-proline + L-histidine + L-phenylalanine  (cytoplasm)

8681. r_KLMA_80336_subunit_degradation
   716 ATP + 716 H2O + KLMA 80336 subunit → 716 H+ + 716 ADP + 716 phosphate + 29 L-glycine + 52 L-serine + 38 L-glutamate + 23 L-glutamine + 36 L-aspartate + 24 L-alanine + 30 L-asparagine + 24 L-arginine + 25 L-threonine + 11 L-cysteine + 9 L-tryptophan + 15 L-methionine + 57 L-leucine + 31 L-valine + 32 L-isoleucine + 40 L-lysine + 22 L-proline + 13 L-histidine + 17 L-phenylalanine + 24 L-tyrosine  (cytoplasm)

8682. r_KLMA_80375_subunit_degradation
   700 ATP + 700 H2O + KLMA 80375 subunit → 700 H+ + 700 ADP + 700 phosphate + 21 L-glycine + 38 L-serine + 32 L-glutamate + 21 L-glutamine + 38 L-aspartate + 20 L-alanine + 44 L-asparagine + 22 L-arginine + 28 L-threonine + 6 L-cysteine + 3 L-tryptophan + 10 L-methionine + 71 L-leucine + 25 L-valine + 36 L-isoleucine + 46 L-lysine + 23 L-proline + 13 L-histidine + 21 L-phenylalanine + 22 L-tyrosine  (cytoplasm)

8683. r_KLMA_80379_SP_degradation
   27 ATP + 27 H2O + KLMA 80379 sp → 27 H+ + 27 ADP + 27 phosphate + L-serine + 3 L-glutamate + 2 L-glutamine + 3 L-aspartate + 2 L-alanine + L-asparagine + L-arginine + L-threonine + L-methionine + 3 L-valine + L-lysine + 2 L-proline  (cytoplasm)

8684. r_KLMA_80395_subunit_degradation
   549 ATP + 549 H2O + KLMA 80395 subunit → 549 H+ + 549 ADP + 549 phosphate + 37 L-glycine + 20 L-serine + 26 L-glutamate + 17 L-glutamine + 22 L-aspartate + 32 L-alanine + 25 L-asparagine + 15 L-arginine + 19 L-threonine + 5 L-cysteine + L-tryptophan + 4 L-methionine + 43 L-leucine + 31 L-valine + 33 L-isoleucine + 37 L-lysine + 17 L-proline + 10 L-histidine + 18 L-phenylalanine + 12 L-tyrosine  (cytoplasm)

8685. r_KLMA_80408_subunit_degradation
   330 ATP + 330 H2O + KLMA 80408 subunit → 330 H+ + 330 ADP + 330 phosphate + 12 L-glycine + 12 L-serine + 13 L-glutamate + 14 L-glutamine + 13 L-aspartate + 17 L-alanine + 12 L-asparagine + 18 L-arginine + 12 L-threonine + 14 L-cysteine + 4 L-tryptophan + 10 L-methionine + 24 L-leucine + 8 L-valine + 17 L-isoleucine + 20 L-lysine + 15 L-proline + 3 L-histidine + 5 L-phenylalanine + 12 L-tyrosine  (cytoplasm)

8686. r_KLMA_80415_SP_degradation
   27 ATP + 27 H2O + KLMA 80415 sp → 27 H+ + 27 ADP + 27 phosphate + L-glycine + L-serine + L-glutamate + 2 L-aspartate + L-alanine + L-asparagine + L-arginine + L-tryptophan + L-methionine + 2 L-leucine + 4 L-valine + L-isoleucine + 2 L-lysine + L-phenylalanine + L-tyrosine  (cytoplasm)

8687. r_KLMA_90002_SP_degradation
   27 ATP + 27 H2O + KLMA 90002 sp → 27 H+ + 27 ADP + 27 phosphate + L-glycine + L-serine + L-aspartate + 2 L-asparagine + L-threonine + 3 L-methionine + 2 L-leucine + L-valine + 2 L-isoleucine + 2 L-proline + 2 L-phenylalanine + 3 L-tyrosine  (cytoplasm)

8688. r_KLMA_90003_SP_degradation
   27 ATP + 27 H2O + KLMA 90003 sp → 27 H+ + 27 ADP + 27 phosphate + 4 L-serine + L-aspartate + 3 L-asparagine + L-arginine + 2 L-methionine + 2 L-leucine + L-valine + 2 L-isoleucine + L-lysine + L-proline + L-phenylalanine + 2 L-tyrosine  (cytoplasm)

8689. r_KLMA_90009_SP_degradation
   27 ATP + 27 H2O + KLMA 90009 sp → 27 H+ + 27 ADP + 27 phosphate + L-glycine + 2 L-glutamine + L-alanine + L-asparagine + L-threonine + L-methionine + 4 L-leucine + 3 L-valine + 2 L-proline + 3 L-phenylalanine + 2 L-tyrosine  (cytoplasm)

8690. r_KLMA_90010_SP_degradation
   27 ATP + 27 H2O + KLMA 90010 sp → 27 H+ + 27 ADP + 27 phosphate + L-glycine + L-serine + L-glutamate + L-glutamine + L-aspartate + L-asparagine + L-arginine + L-threonine + 2 L-methionine + 4 L-leucine + L-valine + 2 L-isoleucine + L-proline + 3 L-phenylalanine  (cytoplasm)

8691. r_KLMA_90011_SP_degradation
   27 ATP + 27 H2O + KLMA 90011 sp → 27 H+ + 27 ADP + 27 phosphate + 2 L-serine + L-glutamate + 2 L-glutamine + L-alanine + L-arginine + L-threonine + L-methionine + 2 L-leucine + L-valine + L-lysine + 3 L-proline + 3 L-histidine + 2 L-phenylalanine  (cytoplasm)

8692. r_KLMA_90012_SP_degradation
   27 ATP + 27 H2O + KLMA 90012 sp → 27 H+ + 27 ADP + 27 phosphate + 4 L-glycine + L-serine + L-glutamine + 3 L-alanine + L-threonine + L-methionine + 4 L-leucine + L-valine + 3 L-isoleucine + L-lysine + L-tyrosine  (cytoplasm)

8693. sec_SRC_complex_formation
   KLMA_20093_folding + KLMA_30417_folding → sec_SRC_complex  (endoplasmic reticulum membrane)

8694. sec_SPC_complex_formation
   KLMA_60158_folding + KLMA_80067_folding + KLMA_10618_folding + KLMA_70049_folding → sec_SPC_complex  (endoplasmic reticulum membrane)

8695. sec_Get1_Get2_complex_formation
   KLMA_50145_folding + KLMA_30483_folding → sec_Get1_Get2_complex  (endoplasmic reticulum membrane)

8696. sec_Bst1p_complex_formation
   KLMA_60296_folding → sec_Bst1p_complex  (endoplasmic reticulum membrane)

8697. sec_Per1p_complex_formation
   KLMA_10094_folding → sec_Per1p_complex  (endoplasmic reticulum membrane)

8698. sec_Pmt2p_Pmt5p_Pmt1p_Pmt6p_Pmt4p_Pmt3p_complex_formation
   KLMA_20657_folding + KLMA_30233_folding + KLMA_40486_folding + KLMA_40257_folding → sec_Pmt2p_Pmt5p_Pmt1p_Pmt6p_Pmt4p_Pmt3p_complex  (endoplasmic reticulum membrane)

8699. sec_Cwh41p_complex_formation
   KLMA_20048_folding → sec_Cwh41p_complex  (endoplasmic reticulum membrane)

8700. KLMA_10049_DSB_PDI_II_PDI1_ERV2_Ero1p_complex Formation of folding complex with Kar2ATP and disulfide bond formation
   PDI-ox + KLMA_10049_Kar2ATPcplx → PDI + KLMA_10049_DSB  (endoplasmic reticulum)

8701. KLMA 10049 DSB M9 GPImisfoldII
   KLMA_10049_DSB_M9_misf_G3 → KLMA_10049_DSB_M9_misf_G4  (endoplasmic reticulum)

8702. KLMA_10049_DSB_M9_Survaliancecplx formation of misfoled protein_Yos9p_Hrd3p_Hrd1p_Usa1p_Der1p
   KLMA_10049_DSB_M9_misf_G4 → KLMA_10049_DSB_M9_misf_G5  (endoplasmic reticulum)

8703. KLMA_10049_degradation_misfolding_c
   KLMA 10049 misfolding → KLMA 10049 subunit  (cytoplasm)

8704. r_KLMA_10049_subunit_degradation
   647 ATP + 647 H2O + KLMA 10049 subunit → 647 H+ + 647 ADP + 647 phosphate + 24 L-glycine + 14 L-serine + 61 L-glutamate + 18 L-glutamine + 39 L-aspartate + 46 L-alanine + 19 L-asparagine + 11 L-arginine + 16 L-threonine + 6 L-cysteine + 4 L-tryptophan + 4 L-methionine + 37 L-leucine + 35 L-valine + 27 L-isoleucine + 44 L-lysine + 31 L-proline + 12 L-histidine + 26 L-phenylalanine + 25 L-tyrosine  (cytoplasm)

8705. KLMA 10049 DSB M8 GLNG Golgi N linked glycosylation I sec Och1p complex
   GDP-alpha-D-mannose[Golgi] + KLMA 10049 DSB M8[Golgi] → GDP[Golgi] + KLMA 10049 DSB M8 GNG G1[Golgi]  (Golgi)

8706. KLMA 10049 DSB M8 GLNG Golgi N linked glycosylation II sec MPOLI complex
   GDP-alpha-D-mannose[Golgi] + KLMA 10049 DSB M8 GNG G1[Golgi] → GDP[Golgi] + KLMA 10049 DSB M8 GNG G2[Golgi]  (Golgi)

8707. KLMA 10049 DSB M8 GLNG Golgi N linked glycosylation III sec MPoLII complex
   7.8 GDP-alpha-D-mannose[Golgi] + KLMA 10049 DSB M8 GNG G2[Golgi] → 7.8 GDP[Golgi] + KLMA 10049 DSB M8 GNG G3[Golgi]  (Golgi)

8708. KLMA 10049 DSB M8 GLNG Golgi N linked glycosylation II sec Mnn1p Mnn2p Mnn5p complex
   GDP-alpha-D-mannose[Golgi] + KLMA 10049 DSB M8 GNG G3[Golgi] → GDP[Golgi] + KLMA 10049 DSB M8 GNG G4[Golgi]  (Golgi)

8709. KLMA_10049_DSB_M8_GNG_G4 Mature
   KLMA 10049 DSB M8 GNG G4[Golgi] → KLMA 10049 DSB M8 GNG G4 mature[Golgi]  (Golgi)

8710. KLMA_10049_DSB_M8_GNG_G4_mature_GLER3_final demand
   KLMA_10049_mature → KLMA_10049_folding  (endoplasmic reticulum)

8711. sec_Pdi1p_complex_formation
   KLMA_10049_folding → sec_Pdi1p_complex  (endoplasmic reticulum)

8712. sec_Mnl1p_Pdi1p_complex_formation
   KLMA_10049_folding + KLMA_40481_folding → sec_Mnl1p_Pdi1p_complex  (endoplasmic reticulum)

8713. KLMA_10094_ERAD2B
   KLMA_10094_misf → KLMA_10094_misf_G1  (endoplasmic reticulum)

8714. KLMA_10094_ER no real function3
   KLMA_10094_misf_G1 → KLMA_10094_misf_G2  (endoplasmic reticulum)

8715. KLMA_10094_ER no real function4
   KLMA_10094_misf_G2 → KLMA_10094_misf_G3  (endoplasmic reticulum)

8716. KLMA 10094 GPImisfoldII
   KLMA_10094_misf_G3 → KLMA_10094_misf_G4  (endoplasmic reticulum)

8717. KLMA 10094 sec Cue1p Ubc6p Ubc7p Hrd1p Hrd3p Der1p complex
   KLMA_10094_misf_G4 → KLMA_10094_misf_G5  (endoplasmic reticulum)

8718. KLMA_10094_ERADM2_sec_Cue1p_Ubc6p_Ubc7p_Doa10p_complex
   KLMA_10094_misf_G4 → KLMA_10094_misf_G5  (endoplasmic reticulum)

8719. KLMA 10094 ERAD sec Dsk2p Rad23p Uba1p complex
   KLMA 10094 misf G6 → KLMA 10094 misfolding  (cytoplasm)

8720. KLMA_10094_degradation_misfolding_c
   KLMA 10094 misfolding → KLMA 10094 subunit  (cytoplasm)

8721. r_KLMA_10094_subunit_degradation
   419 ATP + 419 H2O + KLMA 10094 subunit → 419 H+ + 419 ADP + 419 phosphate + 14 L-glycine + 20 L-serine + 10 L-glutamate + 11 L-glutamine + 22 L-aspartate + 17 L-alanine + 12 L-asparagine + 15 L-arginine + 14 L-threonine + 10 L-cysteine + 5 L-tryptophan + 8 L-methionine + 40 L-leucine + 20 L-valine + 22 L-isoleucine + 15 L-lysine + 9 L-proline + 13 L-histidine + 32 L-phenylalanine + 15 L-tyrosine  (cytoplasm)

8722. KLMA_10094_cycle_accumulation
   KLMA_10094_misf → KLMA_10094_misf2  (endoplasmic reticulum)

8723. KLMA_10094 Mature
   KLMA_10094[Golgi] → KLMA 10094 mature[Golgi]  (Golgi)

8724. KLMA_10371_ERAD2B
   KLMA_10371_misf → KLMA_10371_misf_G1  (endoplasmic reticulum)

8725. KLMA_10371_ER no real function3
   KLMA_10371_misf_G1 → KLMA_10371_misf_G2  (endoplasmic reticulum)

8726. KLMA_10371_ER no real function4
   KLMA_10371_misf_G2 → KLMA_10371_misf_G3  (endoplasmic reticulum)

8727. KLMA 10371 GPImisfoldII
   KLMA_10371_misf_G3 → KLMA_10371_misf_G4  (endoplasmic reticulum)

8728. KLMA_10371_Survaliancecplx formation of misfoled protein_Yos9p_Hrd3p_Hrd1p_Usa1p_Der1p
   KLMA_10371_misf_G4 → KLMA_10371_misf_G5  (endoplasmic reticulum)

8729. KLMA 10371 ERAD sec Dsk2p Rad23p Uba1p complex
   KLMA 10371 misf G6 → KLMA 10371 misfolding  (cytoplasm)

8730. KLMA_10371_degradation_misfolding_c
   KLMA 10371 misfolding → KLMA 10371 subunit  (cytoplasm)

8731. r_KLMA_10371_subunit_degradation
   504 ATP + 504 H2O + KLMA 10371 subunit → 504 H+ + 504 ADP + 504 phosphate + 17 L-glycine + 35 L-serine + 22 L-glutamate + 16 L-glutamine + 19 L-aspartate + 21 L-alanine + 16 L-asparagine + 16 L-arginine + 16 L-threonine + 2 L-cysteine + 3 L-tryptophan + 6 L-methionine + 38 L-leucine + 30 L-valine + 24 L-isoleucine + 32 L-lysine + 21 L-proline + 13 L-histidine + 21 L-phenylalanine + 21 L-tyrosine  (cytoplasm)

8732. KLMA_10371_cycle_accumulation
   KLMA_10371_misf → KLMA_10371_misf2  (endoplasmic reticulum)

8733. KLMA_10371 Mature
   KLMA_10371[Golgi] → KLMA 10371 mature[Golgi]  (Golgi)

8734. KLMA 10371 mature transportFromGolgiToOthercompartment
   KLMA 10371 mature[Golgi] → KLMA 10371 folding[Golgi]  (Golgi)

8735. KLMA_10441_ERAD2B
   KLMA_10441_misf → KLMA_10441_misf_G1  (endoplasmic reticulum)

8736. KLMA_10441_ER no real function3
   KLMA_10441_misf_G1 → KLMA_10441_misf_G2  (endoplasmic reticulum)

8737. KLMA_10441_ER no real function4
   KLMA_10441_misf_G2 → KLMA_10441_misf_G3  (endoplasmic reticulum)

8738. KLMA 10441 GPImisfoldII
   KLMA_10441_misf_G3 → KLMA_10441_misf_G4  (endoplasmic reticulum)

8739. KLMA_10441_Survaliancecplx formation of misfoled protein_Yos9p_Hrd3p_Hrd1p_Usa1p_Der1p
   KLMA_10441_misf_G4 → KLMA_10441_misf_G5  (endoplasmic reticulum)

8740. KLMA 10441 ERAD sec Dsk2p Rad23p Uba1p complex
   KLMA 10441 misf G6 → KLMA 10441 misfolding  (cytoplasm)

8741. KLMA_10441_degradation_misfolding_c
   KLMA 10441 misfolding → KLMA 10441 subunit  (cytoplasm)

8742. r_KLMA_10441_subunit_degradation
   209 ATP + 209 H2O + KLMA 10441 subunit → 209 H+ + 209 ADP + 209 phosphate + 6 L-glycine + 6 L-serine + 7 L-glutamate + 9 L-glutamine + 5 L-aspartate + 8 L-alanine + 3 L-asparagine + 7 L-arginine + 7 L-threonine + 2 L-cysteine + 4 L-tryptophan + 5 L-methionine + 21 L-leucine + 10 L-valine + 12 L-isoleucine + 11 L-lysine + 7 L-proline + 3 L-histidine + 18 L-phenylalanine + 11 L-tyrosine  (cytoplasm)

8743. KLMA_10441_cycle_accumulation
   KLMA_10441_misf → KLMA_10441_misf2  (endoplasmic reticulum)

8744. KLMA_10441 Mature
   KLMA_10441[Golgi] → KLMA 10441 mature[Golgi]  (Golgi)

8745. KLMA_10448_ERAD2B
   KLMA_10448_misf → KLMA_10448_misf_G1  (endoplasmic reticulum)

8746. KLMA_10448_ER no real function3
   KLMA_10448_misf_G1 → KLMA_10448_misf_G2  (endoplasmic reticulum)

8747. KLMA_10448_ER no real function4
   KLMA_10448_misf_G2 → KLMA_10448_misf_G3  (endoplasmic reticulum)

8748. KLMA 10448 GPImisfoldII
   KLMA_10448_misf_G3 → KLMA_10448_misf_G4  (endoplasmic reticulum)

8749. KLMA_10448_Survaliancecplx formation of misfoled protein_Yos9p_Hrd3p_Hrd1p_Usa1p_Der1p
   KLMA_10448_misf_G4 → KLMA_10448_misf_G5  (endoplasmic reticulum)

8750. KLMA 10448 ERAD sec Dsk2p Rad23p Uba1p complex
   KLMA 10448 misf G6 → KLMA 10448 misfolding  (cytoplasm)

8751. KLMA_10448_degradation_misfolding_c
   KLMA 10448 misfolding → KLMA 10448 subunit  (cytoplasm)

8752. r_KLMA_10448_subunit_degradation
   252 ATP + 252 H2O + KLMA 10448 subunit → 252 H+ + 252 ADP + 252 phosphate + 13 L-glycine + 20 L-serine + 12 L-glutamate + 12 L-glutamine + 10 L-aspartate + 10 L-alanine + 7 L-asparagine + 12 L-arginine + 9 L-threonine + 3 L-cysteine + 3 L-tryptophan + 6 L-methionine + 14 L-leucine + 17 L-valine + 11 L-isoleucine + 14 L-lysine + 2 L-proline + 4 L-histidine + 9 L-phenylalanine + 7 L-tyrosine  (cytoplasm)

8753. KLMA_10448_cycle_accumulation
   KLMA_10448_misf → KLMA_10448_misf2  (endoplasmic reticulum)

8754. KLMA_10448 Mature
   KLMA_10448[Golgi] → KLMA 10448 mature[Golgi]  (Golgi)

8755. KLMA 10478 M9 ERAD2B
   KLMA_10478_M9_misf → KLMA_10478_M9_misf_G1  (endoplasmic reticulum)

8756. KLMA 10478 M9 GPImisfoldII
   KLMA_10478_M9_misf_G3 → KLMA_10478_M9_misf_G4  (endoplasmic reticulum)

8757. KLMA 10478 M9 sec Cue1p Ubc6p Ubc7p Hrd1p Hrd3p Der1p complex
   KLMA_10478_M9_misf_G4 → KLMA_10478_M9_misf_G5  (endoplasmic reticulum)

8758. KLMA 10478 M9 ERADM2 sec Cue1p Ubc6p Ubc7p Doa10p complex
   KLMA_10478_M9_misf_G4 → KLMA_10478_M9_misf_G5  (endoplasmic reticulum)

8759. KLMA_10478_degradation_misfolding_c
   KLMA 10478 misfolding → KLMA 10478 subunit  (cytoplasm)

8760. r_KLMA_10478_subunit_degradation
   793 ATP + 793 H2O + KLMA 10478 subunit → 793 H+ + 793 ADP + 793 phosphate + 29 L-glycine + 62 L-serine + 48 L-glutamate + 13 L-glutamine + 33 L-aspartate + 33 L-alanine + 32 L-asparagine + 21 L-arginine + 40 L-threonine + 8 L-cysteine + 8 L-tryptophan + 13 L-methionine + 67 L-leucine + 31 L-valine + 33 L-isoleucine + 40 L-lysine + 37 L-proline + 14 L-histidine + 30 L-phenylalanine + 19 L-tyrosine  (cytoplasm)

8761. KLMA 10478 M9 cycle accumulation
   KLMA_10478_M9_misf → KLMA_10478_M9_misf2  (endoplasmic reticulum)

8762. KLMA 10478 M8 GLNG Golgi N linked glycosylation I sec Och1p complex
   2 GDP-alpha-D-mannose[Golgi] + KLMA 10478 M8[Golgi] → 2 GDP[Golgi] + KLMA 10478 M8 GNG G1[Golgi]  (Golgi)

8763. KLMA 10478 M8 GLNG Golgi N linked glycosylation II sec MPOLI complex
   2 GDP-alpha-D-mannose[Golgi] + KLMA 10478 M8 GNG G1[Golgi] → 2 GDP[Golgi] + KLMA 10478 M8 GNG G2[Golgi]  (Golgi)

8764. KLMA 10478 M8 GLNG Golgi N linked glycosylation III sec MPoLII complex
   15.6 GDP-alpha-D-mannose[Golgi] + KLMA 10478 M8 GNG G2[Golgi] → 15.6 GDP[Golgi] + KLMA 10478 M8 GNG G3[Golgi]  (Golgi)

8765. KLMA 10478 M8 GLNG Golgi N linked glycosylation II sec Mnn1p Mnn2p Mnn5p complex
   2 GDP-alpha-D-mannose[Golgi] + KLMA 10478 M8 GNG G3[Golgi] → 2 GDP[Golgi] + KLMA 10478 M8 GNG G4[Golgi]  (Golgi)

8766. KLMA_10478_M8_GNG_G4 Mature
   KLMA 10478 M8 GNG G4[Golgi] → KLMA 10478 M8 GNG G4 mature[Golgi]  (Golgi)

8767. KLMA_10478_M8_GNG_G4_mature_GLER3_final demand
   KLMA_10478_mature → KLMA_10478_folding  (endoplasmic reticulum)

8768. KLMA 10548 OG M1 M9 ERAD2B
   KLMA_10548_OG_M1_M9_misf → KLMA_10548_OG_M1_M9_misf_G1  (endoplasmic reticulum)

8769. KLMA 10548 OG M1 M9 GPImisfoldII
   KLMA_10548_OG_M1_M9_misf_G3 → KLMA_10548_OG_M1_M9_misf_G4  (endoplasmic reticulum)

8770. KLMA_10548_OG_M1_M9_Survaliancecplx formation of misfoled protein_Yos9p_Hrd3p_Hrd1p_Usa1p_Der1p
   KLMA_10548_OG_M1_M9_misf_G4 → KLMA_10548_OG_M1_M9_misf_G5  (endoplasmic reticulum)

8771. KLMA_10548_degradation_misfolding_c
   KLMA 10548 misfolding → KLMA 10548 subunit  (cytoplasm)

8772. r_KLMA_10548_subunit_degradation
   1245 ATP + 1245 H2O + KLMA 10548 subunit → 1245 H+ + 1245 ADP + 1245 phosphate + 46 L-glycine + 69 L-serine + 54 L-glutamate + 24 L-glutamine + 56 L-aspartate + 50 L-alanine + 33 L-asparagine + 33 L-arginine + 74 L-threonine + 8 L-cysteine + 26 L-tryptophan + 25 L-methionine + 102 L-leucine + 69 L-valine + 83 L-isoleucine + 33 L-lysine + 43 L-proline + 27 L-histidine + 58 L-phenylalanine + 46 L-tyrosine  (cytoplasm)

8773. KLMA 10548 OG M1 M9 cycle accumulation
   KLMA_10548_OG_M1_M9_misf → KLMA_10548_OG_M1_M9_misf2  (endoplasmic reticulum)

8774. KLMA 10548 OG M1 M8 GLNG Golgi N linked glycosylation I sec Och1p complex
   3 GDP-alpha-D-mannose[Golgi] + KLMA 10548 OG M1 M8[Golgi] → 3 GDP[Golgi] + KLMA 10548 OG M1 M8 GNG G1[Golgi]  (Golgi)

8775. KLMA 10548 OG M1 M8 GLNG Golgi N linked glycosylation II sec MPOLI complex
   3 GDP-alpha-D-mannose[Golgi] + KLMA 10548 OG M1 M8 GNG G1[Golgi] → 3 GDP[Golgi] + KLMA 10548 OG M1 M8 GNG G2[Golgi]  (Golgi)

8776. KLMA 10548 OG M1 M8 GLNG Golgi N linked glycosylation III sec MPoLII complex
   23.4 GDP-alpha-D-mannose[Golgi] + KLMA 10548 OG M1 M8 GNG G2[Golgi] → 23.4 GDP[Golgi] + KLMA 10548 OG M1 M8 GNG G3[Golgi]  (Golgi)

8777. KLMA 10548 OG M1 M8 GLNG Golgi N linked glycosylation II sec Mnn1p Mnn2p Mnn5p complex
   3 GDP-alpha-D-mannose[Golgi] + KLMA 10548 OG M1 M8 GNG G3[Golgi] → 3 GDP[Golgi] + KLMA 10548 OG M1 M8 GNG G4[Golgi]  (Golgi)

8778. KLMA 10548 OG M1 M8 GNG G4 GLOG Golgi O linked manosylation I sec Kre2p ktr1p ktr3p complex
   3 GDP-alpha-D-mannose[Golgi] + KLMA 10548 OG M1 M8 GNG G4[Golgi] → 3 GDP[Golgi] + KLMA 10548 OG M1 M8 GNG G4 GOG G1[Golgi]  (Golgi)

8779. KLMA 10548 OG M1 M8 GNG G4 GLOG Golgi O linked manosylation II sec Mnn1p complex
   2 GDP-alpha-D-mannose[Golgi] + KLMA 10548 OG M1 M8 GNG G4 GOG G1[Golgi] → 2 GDP[Golgi] + KLMA 10548 OG M1 M8 GNG G4 GOG G2[Golgi]  (Golgi)

8780. KLMA_10548_OG_M1_M8_GNG_G4_GOG_G2 Mature
   KLMA 10548 OG M1 M8 GNG G4 GOG G2[Golgi] → KLMA 10548 OG M1 M8 GNG G4 GOG G2 mature[Golgi]  (Golgi)

8781. KLMA_10618_ERAD2B
   KLMA_10618_misf → KLMA_10618_misf_G1  (endoplasmic reticulum)

8782. KLMA_10618_ER no real function3
   KLMA_10618_misf_G1 → KLMA_10618_misf_G2  (endoplasmic reticulum)

8783. KLMA_10618_ER no real function4
   KLMA_10618_misf_G2 → KLMA_10618_misf_G3  (endoplasmic reticulum)

8784. KLMA 10618 GPImisfoldII
   KLMA_10618_misf_G3 → KLMA_10618_misf_G4  (endoplasmic reticulum)

8785. KLMA 10618 sec Cue1p Ubc6p Ubc7p Hrd1p Hrd3p Der1p complex
   KLMA_10618_misf_G4 → KLMA_10618_misf_G5  (endoplasmic reticulum)

8786. KLMA_10618_ERADM2_sec_Cue1p_Ubc6p_Ubc7p_Doa10p_complex
   KLMA_10618_misf_G4 → KLMA_10618_misf_G5  (endoplasmic reticulum)

8787. KLMA 10618 ERAD sec Dsk2p Rad23p Uba1p complex
   KLMA 10618 misf G6 → KLMA 10618 misfolding  (cytoplasm)

8788. KLMA_10618_degradation_misfolding_c
   KLMA 10618 misfolding → KLMA 10618 subunit  (cytoplasm)

8789. r_KLMA_10618_subunit_degradation
   192 ATP + 192 H2O + KLMA 10618 subunit → 192 H+ + 192 ADP + 192 phosphate + 8 L-glycine + 11 L-serine + 9 L-glutamate + 11 L-glutamine + 4 L-aspartate + 6 L-alanine + 7 L-asparagine + 2 L-arginine + 10 L-threonine + L-cysteine + 3 L-tryptophan + L-methionine + 16 L-leucine + 9 L-valine + 9 L-isoleucine + 17 L-lysine + L-proline + 2 L-histidine + 13 L-phenylalanine + 9 L-tyrosine  (cytoplasm)

8790. KLMA_10618_cycle_accumulation
   KLMA_10618_misf → KLMA_10618_misf2  (endoplasmic reticulum)

8791. KLMA_10618 Mature
   KLMA_10618[Golgi] → KLMA 10618 mature[Golgi]  (Golgi)

8792. KLMA_10706 folding into n
   KLMA 10706 peptide → KLMA 10706 folding  (nucleus)

8793. KLMA_10706 Misfolding
   KLMA 10706 folding → KLMA 10706 misfolding  (nucleus)

8794. KLMA_10706 Misfolding
   KLMA 10706 misfolding → KLMA 10706 subunit  (nucleus)

8795. Mach_proteasome_complex_formation
   KLMA 10585 folding [cytoplasm] + KLMA 10706 folding [nucleus] + KLMA 30059 folding [cytoplasm] + KLMA 10531 folding [cytoplasm] + KLMA 70365 folding [cytoplasm] + KLMA 80402 folding [nucleus] + KLMA 50157 folding [cytoplasm] + KLMA 50143 folding [cytoplasm] + KLMA 80401 folding [cytoplasm] + KLMA 30466 folding [cytoplasm] + KLMA 10286 folding [cytoplasm] + KLMA 30184 folding [cytoplasm] + KLMA 70422 folding [cytoplasm] + KLMA 40609 folding [cytoplasm] + KLMA 30469 folding [cytoplasm] + KLMA 50418 folding [cytoplasm] + KLMA 20656 folding [cytoplasm] + KLMA 70234 folding [cytoplasm] + KLMA 60430 folding [cytoplasm] + KLMA 30478 folding [cytoplasm] + KLMA 10631 folding [cytoplasm] + KLMA 60411 folding [cytoplasm] + KLMA 70440 folding [cytoplasm] + KLMA 40493 folding [cytoplasm] + KLMA 20084 folding [cytoplasm] + KLMA 80354 folding [cytoplasm] + KLMA 40435 folding [nucleus] + KLMA 30649 folding [cytoplasm] + KLMA 20540 folding [cytoplasm] + KLMA 20661 folding [cytoplasm] + KLMA 70092 folding [cytoplasm] + KLMA 70322 folding [cytoplasm] + KLMA 10507 folding [cytoplasm] + KLMA 60407 folding [cytoplasm] + KLMA 20112 folding [cytoplasm] + KLMA 20340 folding [cytoplasm] + KLMA 30594 folding [cytoplasm] + KLMA 70315 folding [cytoplasm] + KLMA 60008 folding [cytoplasm] + KLMA 20443 folding [nucleus] + KLMA 20031 folding [cytoplasm] + KLMA 30128 folding [nucleus] → Mach_proteasome_complex[c] [cytoplasm]

8796. KLMA_10751_ERAD2B
   KLMA_10751_misf → KLMA_10751_misf_G1  (endoplasmic reticulum)

8797. KLMA_10751_ER no real function3
   KLMA_10751_misf_G1 → KLMA_10751_misf_G2  (endoplasmic reticulum)

8798. KLMA_10751_ER no real function4
   KLMA_10751_misf_G2 → KLMA_10751_misf_G3  (endoplasmic reticulum)

8799. KLMA 10751 GPImisfoldII
   KLMA_10751_misf_G3 → KLMA_10751_misf_G4  (endoplasmic reticulum)

8800. KLMA 10751 sec Cue1p Ubc6p Ubc7p Hrd1p Hrd3p Der1p complex
   KLMA_10751_misf_G4 → KLMA_10751_misf_G5  (endoplasmic reticulum)

8801. KLMA_10751_ERADM2_sec_Cue1p_Ubc6p_Ubc7p_Doa10p_complex
   KLMA_10751_misf_G4 → KLMA_10751_misf_G5  (endoplasmic reticulum)

8802. KLMA 10751 ERAD sec Dsk2p Rad23p Uba1p complex
   KLMA 10751 misf G6 → KLMA 10751 misfolding  (cytoplasm)

8803. KLMA_10751_degradation_misfolding_c
   KLMA 10751 misfolding → KLMA 10751 subunit  (cytoplasm)

8804. r_KLMA_10751_subunit_degradation
   218 ATP + 218 H2O + KLMA 10751 subunit → 218 H+ + 218 ADP + 218 phosphate + 11 L-glycine + 15 L-serine + 6 L-glutamate + 6 L-glutamine + 6 L-aspartate + 7 L-alanine + 4 L-asparagine + 7 L-arginine + 7 L-threonine + 7 L-tryptophan + 5 L-methionine + 25 L-leucine + 10 L-valine + 16 L-isoleucine + 8 L-lysine + 3 L-proline + 5 L-histidine + 9 L-phenylalanine + 12 L-tyrosine  (cytoplasm)

8805. KLMA_10751_cycle_accumulation
   KLMA_10751_misf → KLMA_10751_misf2  (endoplasmic reticulum)

8806. KLMA_10751 Mature
   KLMA_10751[Golgi] → KLMA 10751 mature[Golgi]  (Golgi)